One subsystem of AGORA2 Acinetobacter baumannii AB TG27335, a genome-scale metabolic model of Acinetobacter baumannii AB TG27335, version 2.01: 9 reactions and 17 genes.

1. Carbamoyl-Phosphate Synthase (Glutamine-Hydrolysing), EC 6.3.5.5
   2 ATP + L-glutamine + H2O + Bicarbonate -> 2 ADP + Carbamoyl phosphate + L-glutamate + 2 H+ + phosphate  (cytosol)
   Genes: 1221286.3.3255_4.peg or 1221286.3.3256_1.peg

2. aspartate carbamoyltransferase, EC 2.1.3.2
   L-aspartate + Carbamoyl phosphate -> N-Carbamoyl-L-aspartate + H+ + phosphate  (cytosol)
   Genes: 1221286.3.2185_5.peg

3. Dihydroorotase, EC 3.5.2.3
   (S)-dihydroorotate + H2O <-> N-Carbamoyl-L-aspartate + H+  (cytosol)
   Genes: 1221286.3.2184_6.peg or 1221286.3.948_6.peg

4. CTP Synthase (Glutamine), EC 6.3.4.2
   ATP + L-glutamine + H2O + UTP -> ADP + CTP + L-glutamate + 2 H+ + phosphate  (cytosol)
   Genes: 1221286.3.3660_19.peg

5. dihydoorotic acid dehydrogenase (quinone8), EC 1.3.5.2
   (S)-dihydroorotate + Ubiquinone-8 -> Orotate + Ubiquinol-8  (cytosol)
   Genes: 1221286.3.247_12.peg

6. Orotidine-5-phosphate pyrophosphate phosphoribosyltransferase, EC 2.4.2.10
   Orotate + 5-Phospho-alpha-D-ribose 1-diphosphate -> Orotidine 5-phosphate + Diphosphate  (cytosol)
   Genes: 1221286.3.2769_13.peg

7. Orotidine-5-Phosphate Decarboxylase, EC 4.1.1.23
   H+ + Orotidine 5-phosphate -> CO2 + UMP  (cytosol)
   Genes: 1221286.3.1673_14.peg

8. dihydroorotic acid (menaquinone-8), EC 1.3.5.2
   (S)-dihydroorotate + Menaquinone 8 -> Menaquinol 8 + Orotate  (cytosol)
   Genes: 1221286.3.247_12.peg

9. yUMP synthetase, EC 4.2.1.70
   alpha-D-Ribose 5-phosphate + uracil <-> H2O + Pseudouridine 5-phosphate  (cytosol)
   Genes: (B783_RS0108385 and (B783_RS0110360 or B783_RS0103700)) or ((B783_RS0115015 or B783_RS0110280) and B783_RS0100430 and unknown gene and B783_RS0100565 and unknown gene and B783_RS0103585)

Subsystem: Pyrimidine synthesis